Glucosinolate biosynthesis in Flavobacterium indicum (strain DSM 17447 / CIP 109464 / GPTSA100-9)
Subsystem of Path2Models BMID000000141683, a genome-scale metabolic model of Flavobacterium indicum (strain DSM 17447 / CIP 109464 / GPTSA100-9). It holds 3 reactions and 4 genes.
The model assigns no subsystems; reactions are grouped by the KEGG pathway of their KEGG reaction, so a group may be only a fragment of its pathway. Arrows are two-way because the pipeline did not curate directions.

1. L-Valine:2-oxoglutarate aminotransferase, EC 2.6.1.42, 2.6.1.6
   3-methyl-2-oxobutanoate + L-glutamate ⇌ L-valine zwitterion + 2-oxoglutarate  (intracellular)
   Genes: KQS_05825 or KQS_06180 or KQS_07505 or KQS_03905

2. L-Isoleucine:2-oxoglutarate aminotransferase, EC 2.6.1.42, 2.6.1.67
   2-oxoglutarate + L-isoleucine zwitterion ⇌ (S)-3-methyl-2-oxovalerate + L-glutamate  (intracellular)
   Genes: KQS_05825 or KQS_06180 or KQS_07505 or KQS_03905

3. L-Leucine:2-oxoglutarate aminotransferase, EC 2.6.1.42, 2.6.1.6, 2.6.1.67
   4-methyl-2-oxopentanoate + L-glutamate ⇌ L-leucine zwitterion + 2-oxoglutarate  (intracellular)
   Genes: KQS_05825 or KQS_06180 or KQS_07505 or KQS_03905